Purine Degradation (SMP0454496)

Organism: Bacteroides oleiciplenus YIT 12058
Category: Metabolite Pathway / Metabolic
Propagated by homology from SMP0001901

Summary:
Pseudouridine is phosphorylated by interacting with atp and a psuK resulting in the release of an ADP, a hydrogen ion and a pseudouridine 5'-phosphate. The latter compound then reacts with water through a pseudouridine 5'-phosphate glycosidase resulting in the release of a uracil and D-ribofuranose 5-phosphate